Lactobacillus johnsonii 16 (Tjmoutinho/Lactobacillus): Glycolysis / Gluconeogenesis
Organism: Lactobacillus johnsonii 16
18 reactions and 24 genes.
The model file names no subsystems; reactions are grouped by the subsystem or pathway that their identifiers have in BiGG, VMH, KEGG or MetaCyc, so a group may be only a fragment of its pathway.

reaction | equation | compartment | EC | gene rule | PMID
ATP:oxaloacetate carboxy-lyase (transphosphorylating;phosphoenolpyruvate-forming) | ATP + Oxaloacetate -> ADP + CO2 + Phosphoenolpyruvate | cytosol | 4.1.1.49 | 1033983_._3_._peg_._991 | -
ITP:oxaloacetate carboxy-lyase (adding ITP; phosphoenolpyruvate-forming) | Oxaloacetate + ITP <-> CO2 + Phosphoenolpyruvate + IDP | cytosol | 4.1.1.32 | 1033983_._3_._peg_._1183 | -
ATP:pyruvate 2-O-phosphotransferase | ATP + Pyruvate <-> ADP + Phosphoenolpyruvate + H+ | cytosol | 2.7.1.40 | 1033983_._3_._peg_._933 | -
2-phospho-D-glycerate hydro-lyase (phosphoenolpyruvate-forming) | 2-Phospho-D-glycerate <-> H2O + Phosphoenolpyruvate | cytosol | 4.2.1.11 | 1033983_._3_._peg_._1213 or 1033983_._3_._peg_._1573 | -
Salicin 6-phosphate glucohydrolase | H2O + Salicin-6P -> beta-D-Glucose 6-phosphate + Saligenin | cytosol | 3.2.1.86 | (1033983_._3_._peg_._1493 or 1033983_._3_._peg_._1494 or 1033983_._3_._peg_._1799 or 1033983_._3_._peg_._1805 or 1033983_._3_._peg_._1810) or (1033983_._3_._peg_._1493 or 1033983_._3_._peg_._1494 or 1033983_._3_._peg_._1799 or 1033983_._3_._peg_._1805 or 1033983_._3_._peg_._1810) | -
beta-D-Glucose 6-phosphate ketol-isomerase | beta-D-Glucose 6-phosphate <-> D-fructose-6-phosphate | cytosol | 5.3.1.9 | 1033983_._3_._peg_._1163 | -
alpha-D-Glucose 6-phosphate ketol-isomerase | D-glucose-6-phosphate <-> beta-D-Glucose 6-phosphate | cytosol | 5.1.3.15, 5.3.1.9 | 1033983_._3_._peg_._1163 | -
D-Glyceraldehyde-3-phosphate:NAD+ oxidoreductase(phosphorylating) | NAD + Phosphate + Glyceraldehyde3-phosphate <-> NADH + H+ + 1,3-Bisphospho-D-glycerate | cytosol | 1.2.1.12, 1.2.1.59 | 1033983_._3_._peg_._1216 | -
ATP:3-phospho-D-glycerate 1-phosphotransferase | ATP + 3-Phosphoglycerate <-> ADP + 1,3-Bisphospho-D-glycerate | cytosol | 2.7.2.3 | 1033983_._3_._peg_._1215 | -
GTP:oxaloacetate carboxy-lyase (adding GTP;phosphoenolpyruvate-forming) | Oxaloacetate + GTP -> CO2 + GDP + Phosphoenolpyruvate | cytosol | 4.1.1.32 | 1033983_._3_._peg_._1183 | -
(S)-Lactate:NAD+ oxidoreductase | NAD + L-Lactate <-> NADH + Pyruvate + H+ | cytosol | 1.1.1.27 | (1033983_._3_._peg_._1470 or 1033983_._3_._peg_._1559 or 1033983_._3_._peg_._1717 or 1033983_._3_._peg_._802) or (1033983_._3_._peg_._1470 or 1033983_._3_._peg_._1559 or 1033983_._3_._peg_._1717 or 1033983_._3_._peg_._802) | -
pyruvate:thiamin diphosphate acetaldehydetransferase (decarboxylating) | Pyruvate + TPP + H+ -> CO2 + 2-Hydroxyethyl-ThPP | cytosol | 1.2.4.1, 2.2.1.6, 4.1.1.1 | 1033983_._3_._peg_._156 | -
D-glyceraldehyde-3-phosphate aldose-ketose-isomerase | Glyceraldehyde3-phosphate <-> Glycerone-phosphate | cytosol | 5.3.1.1 | 1033983_._3_._peg_._1214 | -
Arbutin 6-phosphate glucohydrolase | H2O + Arbutin-6P -> Quinol + beta-D-Glucose 6-phosphate | cytosol | 3.2.1.86 | (1033983_._3_._peg_._1493 or 1033983_._3_._peg_._1494 or 1033983_._3_._peg_._1799 or 1033983_._3_._peg_._1805 or 1033983_._3_._peg_._1810) or (1033983_._3_._peg_._1493 or 1033983_._3_._peg_._1494 or 1033983_._3_._peg_._1799 or 1033983_._3_._peg_._1805 or 1033983_._3_._peg_._1810) | -
2-Phospho-D-glycerate 2,3-phosphomutase | 2-Phospho-D-glycerate <-> 3-Phosphoglycerate | cytosol | 5.4.2.1, 5.4.2.11, 5.4.2.12 | 1033983_._3_._peg_._1328 or 1033983_._3_._peg_._971 | -
Ethanol:NAD+ oxidoreductase | NAD + Ethanol <-> NADH + H+ + Acetaldehyde | cytosol | 1.1.1.1, 1.1.1.71 | 1033983_._3_._peg_._825 or 1033983_._3_._peg_._825 | -
alpha-D-Glucose 1-phosphate 1,6-phosphomutase | Glucose-1-phosphate <-> D-glucose-6-phosphate | cytosol | 5.4.2.2, 5.4.2.5 | 1033983_._3_._peg_._1779 | -
D-glucose 1-epimerase | D-Glucose <-> beta-D-Glucose | cytosol | 5.1.3.3 | 1033983_._3_._peg_._1228 | -

Genes: 1033983_._3_._peg_._991, 1033983_._3_._peg_._1183, 1033983_._3_._peg_._933, 1033983_._3_._peg_._1493, 1033983_._3_._peg_._1494, 1033983_._3_._peg_._1799, 1033983_._3_._peg_._1805, 1033983_._3_._peg_._1810, 1033983_._3_._peg_._1216, 1033983_._3_._peg_._1163, 1033983_._3_._peg_._1470, 1033983_._3_._peg_._1559, 1033983_._3_._peg_._1717, 1033983_._3_._peg_._802, 1033983_._3_._peg_._1214, 1033983_._3_._peg_._1215, 1033983_._3_._peg_._1328, 1033983_._3_._peg_._971, 1033983_._3_._peg_._825, 1033983_._3_._peg_._156, 1033983_._3_._peg_._1213, 1033983_._3_._peg_._1573, 1033983_._3_._peg_._1779, 1033983_._3_._peg_._1228